Biosynthesis of cofactors - Fructilactobacillus fructivorans
KEGG pathway lfv01240
Organism: Fructilactobacillus fructivorans (Prokaryotes > Bacteria > Bacilli > Fructilactobacillus)
Derived from the reference map by orthology, which does not show that the pathway is active here.
Class: Pathway map

## Coenzyme A biosynthesis, pantothenate => CoA (module M00120, complete in this genome)
1) Pantothenate => D-4'-Phosphopantothenate. ATP + Pantothenate <=> ADP + D-4'-Phosphopantothenate (R03018, EC 2.7.1.33). Catalysed by type I pantothenate kinase: LF543_01655.
2) D-4'-Phosphopantothenate => (R)-4'-Phosphopantothenoyl-L-cysteine. CTP + D-4'-Phosphopantothenate + L-Cysteine <=> CMP + Diphosphate + (R)-4'-Phosphopantothenoyl-L-cysteine (R04231, EC 6.3.2.5). Catalysed by phosphopantothenoylcysteine decarboxylase / phosphopantothenate---cysteine ligase: coaBC (LF543_03090).
3) (R)-4'-Phosphopantothenoyl-L-cysteine => Pantetheine 4'-phosphate. (R)-4'-Phosphopantothenoyl-L-cysteine <=> Pantetheine 4'-phosphate + CO2 (R03269, EC 4.1.1.36). Catalysed by phosphopantothenoylcysteine decarboxylase / phosphopantothenate---cysteine ligase: coaBC.
4) Pantetheine 4'-phosphate => Dephospho-CoA. ATP + Pantetheine 4'-phosphate <=> Diphosphate + Dephospho-CoA (R03035, EC 2.7.7.3). Catalysed by pantetheine-phosphate adenylyltransferase: coaD (LF543_04085).
5) Dephospho-CoA => CoA. ATP + Dephospho-CoA <=> ADP + CoA (R00130, EC 2.7.1.24). Catalysed by dephospho-CoA kinase: LF543_02820.

## C1-unit interconversion, prokaryotes (module M00140, complete in this genome)
1) Tetrahydrofolate => 5,10-Methylenetetrahydrofolate. 5,10-Methylenetetrahydrofolate + Glycine + H2O <=> Tetrahydrofolate + L-Serine (R00945, EC 2.1.2.1). Catalysed by glycine hydroxymethyltransferase: LF543_04860.
2) 5,10-Methylenetetrahydrofolate <=> 5,10-Methenyltetrahydrofolate. 5,10-Methylenetetrahydrofolate + NADP+ <=> 5,10-Methenyltetrahydrofolate + NADPH (R01220, EC 1.5.1.5). Catalysed by methylenetetrahydrofolate dehydrogenase (NADP+) / methenyltetrahydrofolate cyclohydrolase: LF543_03050.
3) 5,10-Methenyltetrahydrofolate <=> 10-Formyltetrahydrofolate. 5,10-Methenyltetrahydrofolate + H2O <=> 10-Formyltetrahydrofolate + H+ (R01655, EC 3.5.4.9). Catalysed by methylenetetrahydrofolate dehydrogenase (NADP+) / methenyltetrahydrofolate cyclohydrolase: LF543_03050.
4) 10-Formyltetrahydrofolate => Tetrahydrofolate. Tetrahydrofolate + Formate + ATP <=> ADP + Orthophosphate + 10-Formyltetrahydrofolate (R00943, EC 6.3.4.3). Catalysed by formate--tetrahydrofolate ligase: LF543_03305.

## Pimeloyl-ACP biosynthesis, BioC-BioH pathway, malonyl-ACP => pimeloyl-ACP (module M00572, partly present)
1) Malonyl-[acyl-carrier protein] => Malonyl-[acp] methyl ester. Reaction R09543. No gene is listed for this step.
2) Malonyl-[acp] methyl ester => 3-Ketoglutaryl-[acp] methyl ester. Malonyl-[acp] methyl ester + Malonyl-[acyl-carrier protein] <=> 3-Ketoglutaryl-[acp] methyl ester + CO2 + Acyl-carrier protein (R10115, EC 2.3.1.179). Catalysed by 3-oxoacyl-[acyl-carrier-protein] synthase II: fabF (LF543_01180), fabF (LF543_01230).
3) 3-Ketoglutaryl-[acp] methyl ester => 3-Hydroxyglutaryl-[acp] methyl ester. 3-Ketoglutaryl-[acp] methyl ester + NADPH + H+ <=> 3-Hydroxyglutaryl-[acp] methyl ester + NADP+ (R10116, EC 1.1.1.100). Catalysed by 3-oxoacyl-[acyl-carrier protein] reductase: LF543_01175.
4) 3-Hydroxyglutaryl-[acp] methyl ester => Enoylglutaryl-[acp] methyl ester. 3-Hydroxyglutaryl-[acp] methyl ester <=> Enoylglutaryl-[acp] methyl ester + H2O (R10117, EC 4.2.1.59). Catalysed by 3-hydroxyacyl-[acyl-carrier-protein] dehydratase: fabZ (LF543_01155), LF543_01190, fabZ (LF543_01215).
5) Enoylglutaryl-[acp] methyl ester => Glutaryl-[acp] methyl ester. Enoylglutaryl-[acp] methyl ester + NADPH + H+ <=> Glutaryl-[acp] methyl ester + NADP+ (R10118, EC 1.3.1.10). Catalysed by enoyl-[acyl-carrier protein] reductase I: fabI (LF543_01210).
6) Glutaryl-[acp] methyl ester => 3-Ketopimeloyl-[acp] methyl ester. Glutaryl-[acp] methyl ester + Malonyl-[acyl-carrier protein] <=> 3-Ketopimeloyl-[acp] methyl ester + CO2 + Acyl-carrier protein (R10119, EC 2.3.1.179). Catalysed by 3-oxoacyl-[acyl-carrier-protein] synthase II: fabF.
7) 3-Ketopimeloyl-[acp] methyl ester => 3-Hydroxypimeloyl-[acp] methyl ester. 3-Ketopimeloyl-[acp] methyl ester + NADPH + H+ <=> 3-Hydroxypimeloyl-[acp] methyl ester + NADP+ (R10120, EC 1.1.1.100). Catalysed by 3-oxoacyl-[acyl-carrier protein] reductase: LF543_01175.
8) 3-Hydroxypimeloyl-[acp] methyl ester => Enoylpimeloyl-[acp] methyl ester. 3-Hydroxypimeloyl-[acp] methyl ester <=> Enoylpimeloyl-[acp] methyl ester + H2O (R10121, EC 4.2.1.59). Catalysed by 3-hydroxyacyl-[acyl-carrier-protein] dehydratase: fabZ, LF543_01190.
9) Enoylpimeloyl-[acp] methyl ester => Pimeloyl-[acyl-carrier protein] methyl ester. Enoylpimeloyl-[acp] methyl ester + NADPH + H+ <=> Pimeloyl-[acyl-carrier protein] methyl ester + NADP+ (R10122, EC 1.3.1.10). Catalysed by enoyl-[acyl-carrier protein] reductase I: fabI.
10) Pimeloyl-[acyl-carrier protein] methyl ester => Pimeloyl-[acyl-carrier protein]. Reaction R09725. No gene is listed for this step.

## De novo pyrimidine biosynthesis, glutamine (+ PRPP) => UMP (module M00051, partly present)
1) L-Glutamine => Carbamoyl phosphate. 2 ATP + L-Glutamine + HCO3- + H2O <=> 2 ADP + Orthophosphate + L-Glutamate + Carbamoyl phosphate (R00575, EC 6.3.5.5). Catalysed by carbamoyl-phosphate synthase large subunit: LF543_03330; carbamoyl-phosphate synthase small subunit: LF543_03325.
2) Carbamoyl phosphate => N-Carbamoyl-L-aspartate. Carbamoyl phosphate + L-Aspartate <=> Orthophosphate + N-Carbamoyl-L-aspartate (R01397, EC 2.1.3.2). Catalysed by aspartate carbamoyltransferase catalytic subunit: LF543_00400.
3) N-Carbamoyl-L-aspartate => (S)-Dihydroorotate. (S)-Dihydroorotate + H2O <=> N-Carbamoyl-L-aspartate (R01993, EC 3.5.2.3). Catalysed by dihydroorotase: LF543_00395.
4) (S)-Dihydroorotate => Orotate. (S)-Dihydroorotate + Fumarate <=> Orotate + Succinate (R01867, EC 1.3.98.1). Catalysed by dihydroorotate dehydrogenase (fumarate): LF543_00405.
5) Orotate + 5-Phospho-alpha-D-ribose 1-diphosphate => Orotidine 5'-phosphate. Orotidine 5'-phosphate + Diphosphate <=> Orotate + 5-Phospho-alpha-D-ribose 1-diphosphate (R01870, EC 2.4.2.10). Catalysed by orotate phosphoribosyltransferase: LF543_01105.
6) Orotidine 5'-phosphate => UMP. Orotidine 5'-phosphate <=> UMP + CO2 (R00965, EC 4.1.1.23). Catalysed by orotidine-5'-phosphate decarboxylase: pyrF (LF543_01100).

## Adenine ribonucleotide biosynthesis, IMP => ADP,ATP (module M00049, partly present)
1) IMP => N6-(1,2-Dicarboxyethyl)-AMP. GTP + IMP + L-Aspartate <=> GDP + Orthophosphate + N6-(1,2-Dicarboxyethyl)-AMP (R01135, EC 6.3.4.4). Catalysed by adenylosuccinate synthase: LF543_01270.
2) N6-(1,2-Dicarboxyethyl)-AMP => AMP. N6-(1,2-Dicarboxyethyl)-AMP <=> Fumarate + AMP (R01083, EC 4.3.2.2). Catalysed by adenylosuccinate lyase: purB (LF543_01275).
3) AMP => ADP. ATP + AMP <=> 2 ADP (R00127, EC 2.7.4.3). Catalysed by adenylate kinase: LF543_02000.
4) ADP => ATP. Reaction R00331. No gene is listed for this step.

## Pyrimidine ribonucleotide biosynthesis, UMP => UDP/UTP,CDP/CTP (module M00052, partly present)
1) UMP <=> UDP. ATP + UMP <=> ADP + UDP (R00158, EC 2.7.4.22). Catalysed by uridylate kinase: LF543_03850.
2) UDP <=> UTP. Reaction R00156. No gene is listed for this step.
3) UTP => CTP. ATP + UTP + Ammonia <=> ADP + Orthophosphate + CTP (R00571, EC 6.3.4.2). Catalysed by CTP synthase: LF543_05745. Alternatively: ATP + UTP + L-Glutamine + H2O <=> ADP + Orthophosphate + CTP + L-Glutamate (R00573, EC 6.3.4.2). Catalysed by CTP synthase: LF543_05745.
4) CTP <=> CDP. Reaction R00570. No gene is listed for this step.

## Further reactions
* L-Glutamate => L-Glutamyl-tRNA(Glu). tRNA(Glu) + L-Glutamate + ATP <=> L-Glutamyl-tRNA(Glu) + Diphosphate + AMP (R05578, EC 6.1.1.24). Catalysed by nondiscriminating glutamyl-tRNA synthetase: LF543_06240.
* Riboflavin => FMN. ATP + Riboflavin <=> ADP + FMN (R00549, EC 2.7.1.26). Catalysed by riboflavin kinase / FMN adenylyltransferase: ribF (LF543_03775).
* FMN => FAD. ATP + FMN <=> Diphosphate + FAD (R00161, EC 2.7.7.2). Catalysed by riboflavin kinase / FMN adenylyltransferase: ribF.
* Adenylyl-[sulfur-carrier protein] => Thiocarboxy-[sulfur-carrier protein]. [Enzyme]-S-sulfanylcysteine + Adenylyl-[sulfur-carrier protein] + Reduced acceptor <=> AMP + Thiocarboxy-[sulfur-carrier protein] + [Enzyme]-cysteine + Acceptor (R07461, EC 2.8.1.4). Catalysed by tRNA uracil 4-sulfurtransferase: thiI (LF543_04735).
* 4-Amino-2-methyl-5-(phosphooxymethyl)pyrimidine => 4-Amino-5-hydroxymethyl-2-methylpyrimidine diphosphate. ATP + 4-Amino-2-methyl-5-(phosphooxymethyl)pyrimidine <=> ADP + 4-Amino-5-hydroxymethyl-2-methylpyrimidine diphosphate (R04509, EC 2.7.4.7). Catalysed by hydroxymethylpyrimidine/phosphomethylpyrimidine kinase: thiD (LF543_01340), thiD (LF543_01530).
* 4-Amino-5-hydroxymethyl-2-methylpyrimidine diphosphate + 2-(2-Carboxy-4-methylthiazol-5-yl)ethyl phosphate => Thiamin monophosphate. 4-Amino-5-hydroxymethyl-2-methylpyrimidine diphosphate + 2-(2-Carboxy-4-methylthiazol-5-yl)ethyl phosphate <=> Thiamin monophosphate + Diphosphate + CO2 (R10712, EC 2.5.1.3). Catalysed by thiamine-phosphate pyrophosphorylase: LF543_01535.
* 1,4-Dihydroxy-2-naphthoate + all-trans-Polyprenyl diphosphate => Demethylmenaquinol. all-trans-Polyprenyl diphosphate + 1,4-Dihydroxy-2-naphthoate <=> Demethylmenaquinol + Diphosphate + CO2 (R10757, EC 2.5.1.74). Catalysed by 1,4-dihydroxy-2-naphthoate polyprenyltransferase: LF543_00325, LF543_00460, LF543_00465.
* Nicotinate D-ribonucleotide => Deamino-NAD+. ATP + Nicotinate D-ribonucleotide <=> Diphosphate + Deamino-NAD+ (R03005, EC 2.7.7.18). Catalysed by nicotinate-nucleotide adenylyltransferase: LF543_02875.
* Deamino-NAD+ => NAD+. ATP + Deamino-NAD+ + Ammonia <=> AMP + Diphosphate + NAD+ (R00189, EC 6.3.1.5). Catalysed by NAD+ synthase: nadE (LF543_05540).
* D-Fructose 6-phosphate => D-Mannose 6-phosphate. D-Mannose 6-phosphate <=> D-Fructose 6-phosphate (R00772, EC 5.3.1.8). Catalysed by mannose-6-phosphate isomerase: LF543_06170.
* Dihydropteroate => Dihydrofolate. ATP + Dihydropteroate + L-Glutamate <=> ADP + Orthophosphate + Dihydrofolate (R02237, EC 6.3.2.12, 6.3.2.17). Catalysed by dihydrofolate synthase / folylpolyglutamate synthase: LF543_04725.
* Dihydrofolate <=> Tetrahydrofolate. Tetrahydrofolate + NAD+ <=> Dihydrofolate + NADH + H+ (R00936, EC 1.5.1.3). Catalysed by dihydrofolate reductase: LF543_03445.
* Dihydrofolate <=> Tetrahydrofolate. Tetrahydrofolate + NADP+ <=> Dihydrofolate + NADPH + H+ (R00939, EC 1.5.1.3). Catalysed by dihydrofolate reductase: LF543_03445.
* D-Glucose 1-phosphate => UDP-glucose. UTP + D-Glucose 1-phosphate <=> Diphosphate + UDP-glucose (R00289, EC 2.7.7.9). Catalysed by UTP--glucose-1-phosphate uridylyltransferase: galU (LF543_05230).
* 2-Dehydropantoate => (R)-Pantoate. (R)-Pantoate + NADP+ <=> 2-Dehydropantoate + NADPH + H+ (R02472, EC 1.1.1.169). Catalysed by 2-dehydropantoate 2-reductase: LF543_00925, LF543_00930.
* Thiamine => Thiamin diphosphate. ATP + Thiamine <=> AMP + Thiamin diphosphate (R00619, EC 2.7.6.2). Catalysed by thiamine pyrophosphokinase: LF543_03120.
* L-Glutamate => gamma-L-Glutamyl-L-cysteine. ATP + L-Glutamate + L-Cysteine <=> ADP + Orthophosphate + gamma-L-Glutamyl-L-cysteine (R00894, EC 6.3.2.2). Catalysed by glutamate---cysteine ligase: LF543_05190.
* Phylloquinone => Phylloquinol. Phylloquinone + NADH + H+ <=> Phylloquinol + NAD+ (R03816, EC 1.6.5.2). Catalysed by NAD(P)H dehydrogenase (quinone): LF543_00950.
* 4-Methyl-5-(2-phosphooxyethyl)thiazole + 4-Amino-5-hydroxymethyl-2-methylpyrimidine diphosphate => Thiamin monophosphate. 4-Amino-5-hydroxymethyl-2-methylpyrimidine diphosphate + 4-Methyl-5-(2-phosphooxyethyl)thiazole <=> Diphosphate + Thiamin monophosphate (R03223, EC 2.5.1.3). Catalysed by thiamine-phosphate pyrophosphorylase: LF543_01535.
* Menaquinone => Menaquinol. Menaquinone + H+ + NADH <=> Menaquinol + NAD+ (R02964, EC 1.6.5.2). Catalysed by NAD(P)H dehydrogenase (quinone): LF543_00950.
* NAD+ => NADP+. ATP + NAD+ <=> ADP + NADP+ (R00104, EC 2.7.1.23). Catalysed by NAD+ kinase: LF543_04320.
* Dihydrofolate <=> Folate. Dihydrofolate + NAD+ <=> Folate + NADH + H+ (R02235, EC 1.5.1.3). Catalysed by dihydrofolate reductase: LF543_03445.
* Folate => Tetrahydrofolate. Tetrahydrofolate + 2 NAD+ <=> Folate + 2 NADH + 2 H+ (R00937, EC 1.5.1.3). Catalysed by dihydrofolate reductase: LF543_03445.
* Tetrahydrofolate <=> THF-L-glutamate. ATP + Tetrahydrofolate + L-Glutamate <=> ADP + Orthophosphate + THF-L-glutamate (R00942, EC 6.3.2.17). Catalysed by dihydrofolate synthase / folylpolyglutamate synthase: LF543_04725.
* Folate => Tetrahydrofolate. Tetrahydrofolate + 2 NADP+ <=> Folate + 2 NADPH + 2 H+ (R00940, EC 1.5.1.3). Catalysed by dihydrofolate reductase: LF543_03445.
* Dihydrofolate <=> Folate. Dihydrofolate + NADP+ <=> Folate + NADPH + H+ (R02236, EC 1.5.1.3). Catalysed by dihydrofolate reductase: LF543_03445.
* Thiamine => 5-(2-Hydroxyethyl)-4-methylthiazole + 4-Amino-5-hydroxymethyl-2-methylpyrimidine. Thiamine + H2O <=> 4-Amino-5-hydroxymethyl-2-methylpyrimidine + 5-(2-Hydroxyethyl)-4-methylthiazole + H+ (R02133, EC 3.5.99.2). Catalysed by thiaminase (transcriptional activator TenA): LF543_01525.
* 4-Amino-5-hydroxymethyl-2-methylpyrimidine => 4-Amino-2-methyl-5-(phosphooxymethyl)pyrimidine. ATP + 4-Amino-5-hydroxymethyl-2-methylpyrimidine <=> ADP + 4-Amino-2-methyl-5-(phosphooxymethyl)pyrimidine (R03471, EC 2.7.1.49). Catalysed by hydroxymethylpyrimidine/phosphomethylpyrimidine kinase: thiD.
* 5-(2-Hydroxyethyl)-4-methylthiazole => 4-Methyl-5-(2-phosphooxyethyl)thiazole. ATP + 5-(2-Hydroxyethyl)-4-methylthiazole <=> ADP + 4-Methyl-5-(2-phosphooxyethyl)thiazole (R04448, EC 2.7.1.50). Catalysed by hydroxyethylthiazole kinase: thiM (LF543_01540).
* L-Methionine => S-Adenosyl-L-methionine. Orthophosphate + Diphosphate + S-Adenosyl-L-methionine <=> ATP + L-Methionine + H2O (R00177, EC 2.5.1.6). Catalysed by S-adenosylmethionine synthetase: LF543_02390.
* Nicotinate => Nicotinate D-ribonucleotide. Nicotinate D-ribonucleotide + Diphosphate + ADP + Orthophosphate <=> Nicotinate + 5-Phospho-alpha-D-ribose 1-diphosphate + ATP + H2O + H+ (R01724, EC 6.3.4.21). Catalysed by nicotinate phosphoribosyltransferase: LF543_05545.
* L-Cysteine => [Enzyme]-S-sulfanylcysteine. [Enzyme]-cysteine + L-Cysteine <=> [Enzyme]-S-sulfanylcysteine + L-Alanine (R07460, EC 2.8.1.7). Catalysed by cysteine desulfurase: LF543_04180, LF543_04740.
* 7,8-Dihydrobiopterin => Tetrahydrobiopterin. Tetrahydrobiopterin + NADP+ <=> 7,8-Dihydrobiopterin + NADPH + H+ (R11765, EC 1.5.1.3). Catalysed by dihydrofolate reductase: LF543_03445.
* THF-polyglutamate <=> THF-polyglutamate. ATP + THF-polyglutamate(n) + L-Glutamate <=> ADP + Orthophosphate + THF-polyglutamate(n+1) (R04241, EC 6.3.2.17). Catalysed by dihydrofolate synthase / folylpolyglutamate synthase: LF543_04725.

## Modules complete in this genome
* C1-unit interconversion, prokaryotes (M00140)
* Coenzyme A biosynthesis, pantothenate => CoA (M00120)
